Cardiolipin Biosynthesis CL(14:0/20:4(5Z,8Z,11Z,14Z)/20:3(11Z,14Z,17Z)/16:0) (SMP0202161)

Organism: Homo sapiens
Category: Metabolic

Summary
Cardiolipin (CL) is an important component of the inner mitochondrial membrane where it constitutes about 20% of the total lipid composition. It is essential for the optimal function of numerous enzymes that are involved in mitochondrial energy metabolism (Wikipedia). Cardiolipin biosynthesis occurs mainly in the mitochondria, but there also exists an alternative synthesis route for CDP-diacylglycerol that takes place in the endoplasmic reticulum. This second route may supplement this pathway. All membrane-localized enzymes are coloured dark green in the image. First, dihydroxyacetone phosphate (or glycerone phosphate) from glycolysis is used by the cytosolic enzyme glycerol-3-phosphate dehydrogenase [NAD(+)] to synthesize sn-glycerol 3-phosphate. Second, the mitochondrial outer membrane enzyme glycerol-3-phosphate acyltransferase esterifies an acyl-group to the sn-1 position of sn-glycerol 3-phosphate to form 1-acyl-sn-glycerol 3-phosphate (lysophosphatidic acid or LPA). Third, the enzyme 1-acyl-sn-glycerol-3-phosphate acyltransferase converts LPA into phosphatidic acid (PA or 1,2-diacyl-sn-glycerol 3-phosphate) by esterifying an acyl-group to the sn-2 position of the glycerol backbone. PA is then transferred to the inner mitochondrial membrane to continue cardiolipin synthesis. Fourth, magnesium-dependent phosphatidate cytidylyltransferase catalyzes the conversion of PA into CDP-diacylglycerol. Fifth, CDP-diacylglycerol--glycerol-3-phosphate 3-phosphatidyltransferase synthesizes phosphatidylglycerophosphate (PGP). Sixth, phosphatidylglycerophosphatase and protein-tyrosine phosphatase dephosphorylates PGP to form phosphatidylglycerol (PG). Last, cardiolipin synthase catalyzes the synthesis of cardiolipin by transferring a phosphatidyl group from a second CDP-diacylglycerol to PG. It requires a divalent metal cation cofactor.

Proteins
Glycerol-3-phosphate dehydrogenase [NAD(+)], cytoplasmic (GPD1, P21695); 1-Acyl-sn-glycerol-3-phosphate acyltransferase epsilon (AGPAT5, Q9NUQ2); Phosphatidate cytidylyltransferase 2 (CDS2, O95674); CDP-diacylglycerol--glycerol-3-phosphate 3-phosphatidyltransferase, mitochondrial (PGS1, Q32NB8); Phosphatidylglycerophosphatase and protein-tyrosine phosphatase 1 (PTPMT1, Q8WUK0); Cardiolipin synthase (CRLS1, Q9UJA2); Glycerol-3-phosphate acyltransferase

Genes in the diagram
GPAM

Metabolites
Arachidonyl-CoA; CDP-DG(14:0/20:4(5Z,8Z,11Z,14Z)); Coenzyme A; Cytidine monophosphate; Cytidine triphosphate; Dihydroxyacetone phosphate; Glycerol 3-phosphate; Hydrogen Ion; LysoPA(14:0/0:0); NAD; NADH; PA(14:0/20:4(5Z,8Z,11Z,14Z)); PG(16:0/16:0); PGP(14:0/20:4(5Z,8Z,11Z,14Z)); Phosphate; Pyrophosphate; Tetradecanoyl-CoA ; Water

Reactions among these elements
1. Dihydroxyacetone phosphate + NADH => Glycerol 3-phosphate + NAD; enzyme: Glycerol-3-phosphate dehydrogenase [NAD(+)], cytoplasmic (GPD1)
2. CDP-DG(14:0/20:4(5Z,8Z,11Z,14Z)) + Glycerol 3-phosphate => PGP(14:0/20:4(5Z,8Z,11Z,14Z)) + Cytidine monophosphate; enzyme: CDP-diacylglycerol--glycerol-3-phosphate 3-phosphatidyltransferase, mitochondrial
3. Tetradecanoyl-CoA  + Glycerol 3-phosphate => Coenzyme A + LysoPA(14:0/0:0); enzyme: Glycerol-3-phosphate acyltransferase (GPAM), glycerol-3-phosphate acyltransferase
4. LysoPA(14:0/0:0) + Arachidonyl-CoA => Coenzyme A + PA(14:0/20:4(5Z,8Z,11Z,14Z)); enzyme: 1-Acyl-sn-glycerol-3-phosphate acyltransferase epsilon

References
PMID 16678169, PMID 21173190, PMID 22409430, PMID 16460752, PMID 24549054, PMID 7772607, PMID 14702039, PMID 17974005